Lipoic acid metabolism - Cutibacterium acnes TypeIA2 P.acn17
KEGG pathway pav00785
Organism: Cutibacterium acnes TypeIA2 P.acn17 (Prokaryotes > Bacteria > Actinomycetota > Cutibacterium)
Genes are placed on KEGG's reference pathway by orthology. The organism may not use every step.
Only part of this genome's gene assignments is listed here.
Class: Metabolism > Metabolism of cofactors and vitamins

Pyruvate oxidation, pyruvate => acetyl-CoA (module M00307, complete in this genome):
1) Pyruvate + Thiamin diphosphate => 2-(alpha-Hydroxyethyl)thiamine diphosphate. Pyruvate + Thiamin diphosphate <=> 2-(alpha-Hydroxyethyl)thiamine diphosphate + CO2 (R00014, EC 1.2.4.1). Catalysed by pyruvate dehydrogenase E1 component: aceE (TIA2EST22_04920).
2) 2-(alpha-Hydroxyethyl)thiamine diphosphate + Enzyme N6-(lipoyl)lysine <=> [Dihydrolipoyllysine-residue acetyltransferase] S-acetyldihydrolipoyllysine + Thiamin diphosphate (R03270, EC 1.2.4.1). Catalysed by pyruvate dehydrogenase E1 component: aceE.
3) [Dihydrolipoyllysine-residue acetyltransferase] S-acetyldihydrolipoyllysine => Acetyl-CoA + Enzyme N6-(dihydrolipoyl)lysine. Acetyl-CoA + Enzyme N6-(dihydrolipoyl)lysine <=> CoA + [Dihydrolipoyllysine-residue acetyltransferase] S-acetyldihydrolipoyllysine (R02569, EC 2.3.1.12). Catalysed by pyruvate dehydrogenase E2 component (dihydrolipoyllysine-residue acetyltransferase): TIA2EST22_03505.
* Alternative to steps 1-3: Pyruvate => Acetyl-CoA. Pyruvate + CoA + NAD+ <=> Acetyl-CoA + CO2 + NADH + H+ (R00209, EC 1.2.1.104). Catalysed by pyruvate dehydrogenase E1 component: aceE; dihydrolipoyl dehydrogenase: TIA2EST22_06105; pyruvate dehydrogenase E2 component (dihydrolipoyllysine-residue acetyltransferase): TIA2EST22_03505. Alternatively: 2 Reduced ferredoxin + Acetyl-CoA + CO2 + 2 H+ <=> 2 Oxidized ferredoxin + Pyruvate + CoA (R01196, EC 1.2.7.1). Catalysed by pyruvate-ferredoxin/flavodoxin oxidoreductase: TIA2EST22_00815. Alternatively: Pyruvate + CoA + Oxidized flavodoxin <=> Acetyl-CoA + CO2 + Reduced flavodoxin (R10866, EC 1.2.8.1). Catalysed by pyruvate-ferredoxin/flavodoxin oxidoreductase: TIA2EST22_00815.
4) Enzyme N6-(dihydrolipoyl)lysine <=> Enzyme N6-(lipoyl)lysine. Enzyme N6-(dihydrolipoyl)lysine + NAD+ <=> Enzyme N6-(lipoyl)lysine + NADH + H+ (R07618, EC 1.8.1.4). Catalysed by dihydrolipoyl dehydrogenase: TIA2EST22_06105.

Lipoic acid biosynthesis, plants and bacteria, octanoyl-ACP => dihydrolipoyl-E2/H (module M00881, complete in this genome):
1) Octanoyl-[acp] => [Lipoyl-carrier protein E2]-N6-octanoyl-L-lysine. Octanoyl-[acp] + Lipoyl-carrier protein E2 <=> [Lipoyl-carrier protein E2]-N6-octanoyl-L-lysine + Acyl-carrier protein (R12427, EC 2.3.1.181). Catalysed by lipoyl(octanoyl) transferase: TIA2EST22_03500.
2) [Lipoyl-carrier protein E2]-N6-octanoyl-L-lysine => Enzyme N6-(dihydrolipoyl)lysine. [Lipoyl-carrier protein E2]-N6-octanoyl-L-lysine + [Fe-S] cluster scaffold protein carrying a [4Fe-4S]2+ cluster + 2 S-Adenosyl-L-methionine + 2 Reduced [2Fe-2S] ferredoxin + 8 H+ <=> Enzyme N6-(dihydrolipoyl)lysine + [Fe-S] cluster scaffold protein + 2 Hydrogen sulfide + 4 Fe2+ + 2 L-Methionine + 2 5'-Deoxyadenosine + 2 Oxidized [2Fe-2S] ferredoxin (R12423, EC 2.8.1.8). Catalysed by lipoyl synthase: TIA2EST22_03485.
3) From the substrate of step 1: Octanoyl-[acp] => [Glycine cleavage system H]-N6-octanoyl-L-lysine. Octanoyl-[acp] + Glycine cleavage system H <=> [Glycine cleavage system H]-N6-octanoyl-L-lysine + Acyl-carrier protein (R12428, EC 2.3.1.181). Catalysed by lipoyl(octanoyl) transferase: TIA2EST22_03500.
4) [Glycine cleavage system H]-N6-octanoyl-L-lysine => Dihydrolipoylprotein. [Glycine cleavage system H]-N6-octanoyl-L-lysine + [Fe-S] cluster scaffold protein carrying a [4Fe-4S]2+ cluster + 2 S-Adenosyl-L-methionine + 2 Reduced [2Fe-2S] ferredoxin + 8 H+ <=> Dihydrolipoylprotein + [Fe-S] cluster scaffold protein + 2 Hydrogen sulfide + 4 Fe2+ + 2 L-Methionine + 2 5'-Deoxyadenosine + 2 Oxidized [2Fe-2S] ferredoxin (R12424, EC 2.8.1.8). Catalysed by lipoyl synthase: TIA2EST22_03485.

Glycine cleavage system (module M00621, complete in this genome):
1) Glycine + Lipoylprotein <=> [Protein]-S8-aminomethyldihydrolipoyllysine + CO2 (R03425, EC 1.4.4.2). Catalysed by glycine cleavage system P protein (glycine dehydrogenase): TIA2EST22_03755.
2) [Protein]-S8-aminomethyldihydrolipoyllysine + Tetrahydrofolate <=> Dihydrolipoylprotein + 5,10-Methylenetetrahydrofolate + Ammonia (R04125, EC 2.1.2.10). Catalysed by glycine cleavage system T protein (aminomethyltransferase): gcvT (TIA2EST22_03765).
3) Dihydrolipoylprotein <=> Lipoylprotein. Dihydrolipoylprotein + NAD+ <=> Lipoylprotein + NADH + H+ (R03815, EC 1.8.1.4). Catalysed by dihydrolipoyl dehydrogenase: TIA2EST22_06105.
4) From the substrate of step 2: Glycine + Tetrahydrofolate => Ammonia + 5,10-Methylenetetrahydrofolate. Glycine + Tetrahydrofolate + NAD+ <=> 5,10-Methylenetetrahydrofolate + Ammonia + CO2 + NADH + H+ (R01221, EC 1.4.1.27). Catalysed by glycine cleavage system P protein (glycine dehydrogenase): TIA2EST22_03755; dihydrolipoyl dehydrogenase: TIA2EST22_06105; glycine cleavage system T protein (aminomethyltransferase): gcvT.

Further reactions:
* Links Enzyme N6-(dihydrolipoyl)lysine + 2-Methylpropanoyl-CoA and [Dihydrolipoyllysine-residue (2-methylpropanoyl)transferase] S-(2-methylpropanoyl)dihydrolipoyllysine. 2-Methylpropanoyl-CoA + Enzyme N6-(dihydrolipoyl)lysine <=> CoA + [Dihydrolipoyllysine-residue (2-methylpropanoyl)transferase] S-(2-methylpropanoyl)dihydrolipoyllysine (R02662, EC 2.3.1.168). Catalysed by 2-oxoisovalerate dehydrogenase E2 component (dihydrolipoyl transacylase): TIA2EST22_10155.
* Links Enzyme N6-(dihydrolipoyl)lysine + (S)-2-Methylbutanoyl-CoA and [Dihydrolipoyllysine-residue (2-methylpropanoyl)transferase] S-(2-methylbutanoyl)dihydrolipoyllysine. (S)-2-Methylbutanoyl-CoA + Enzyme N6-(dihydrolipoyl)lysine <=> CoA + [Dihydrolipoyllysine-residue (2-methylpropanoyl)transferase] S-(2-methylbutanoyl)dihydrolipoyllysine (R03174, EC 2.3.1.168). Catalysed by 2-oxoisovalerate dehydrogenase E2 component (dihydrolipoyl transacylase): TIA2EST22_10155.
* Links Enzyme N6-(dihydrolipoyl)lysine + 3-Methylbutanoyl-CoA and [Dihydrolipoyllysine-residue (2-methylpropanoyl)transferase] S-(3-methylbutanoyl)dihydrolipoyllysine. 3-Methylbutanoyl-CoA + Enzyme N6-(dihydrolipoyl)lysine <=> CoA + [Dihydrolipoyllysine-residue (2-methylpropanoyl)transferase] S-(3-methylbutanoyl)dihydrolipoyllysine (R04097, EC 2.3.1.168). Catalysed by 2-oxoisovalerate dehydrogenase E2 component (dihydrolipoyl transacylase): TIA2EST22_10155.
* 2-Oxoglutarate + Thiamin diphosphate => 3-Carboxy-1-hydroxypropyl-ThPP. 2-Oxoglutarate + Thiamin diphosphate <=> 3-Carboxy-1-hydroxypropyl-ThPP + CO2 (R00621, EC 1.2.4.2). Catalysed by multifunctional 2-oxoglutarate metabolism enzyme: kgd (TIA2EST22_06270).
* 3-Carboxy-1-hydroxypropyl-ThPP + Enzyme N6-(lipoyl)lysine <=> [Dihydrolipoyllysine-residue succinyltransferase] S-succinyldihydrolipoyllysine + Thiamin diphosphate (R03316, EC 1.2.4.2). Catalysed by multifunctional 2-oxoglutarate metabolism enzyme: kgd.
* Links Thiamin diphosphate + 3-Methyl-2-oxobutanoic acid and 2-Methyl-1-hydroxypropyl-ThPP. 3-Methyl-2-oxobutanoic acid + Thiamin diphosphate <=> 2-Methyl-1-hydroxypropyl-ThPP + CO2 (R07599, EC 1.2.4.4). Catalysed by 2-oxoisovalerate dehydrogenase E1 component subunit alpha: TIA2EST22_10165; 2-oxoisovalerate dehydrogenase E1 component subunit beta: TIA2EST22_10160.
* Links 2-Methyl-1-hydroxypropyl-ThPP + Enzyme N6-(lipoyl)lysine and Thiamin diphosphate + [Dihydrolipoyllysine-residue (2-methylpropanoyl)transferase] S-(2-methylpropanoyl)dihydrolipoyllysine. 2-Methyl-1-hydroxypropyl-ThPP + Enzyme N6-(lipoyl)lysine <=> [Dihydrolipoyllysine-residue (2-methylpropanoyl)transferase] S-(2-methylpropanoyl)dihydrolipoyllysine + Thiamin diphosphate (R07600, EC 1.2.4.4). Catalysed by 2-oxoisovalerate dehydrogenase E1 component subunit alpha: TIA2EST22_10165; 2-oxoisovalerate dehydrogenase E1 component subunit beta: TIA2EST22_10160.
* Links Thiamin diphosphate + 4-Methyl-2-oxopentanoate and 3-Methyl-1-hydroxybutyl-ThPP. 4-Methyl-2-oxopentanoate + Thiamin diphosphate <=> 3-Methyl-1-hydroxybutyl-ThPP + CO2 (R07601, EC 1.2.4.4). Catalysed by 2-oxoisovalerate dehydrogenase E1 component subunit alpha: TIA2EST22_10165; 2-oxoisovalerate dehydrogenase E1 component subunit beta: TIA2EST22_10160.
* Links 3-Methyl-1-hydroxybutyl-ThPP + Enzyme N6-(lipoyl)lysine and Thiamin diphosphate + [Dihydrolipoyllysine-residue (2-methylpropanoyl)transferase] S-(3-methylbutanoyl)dihydrolipoyllysine. 3-Methyl-1-hydroxybutyl-ThPP + Enzyme N6-(lipoyl)lysine <=> [Dihydrolipoyllysine-residue (2-methylpropanoyl)transferase] S-(3-methylbutanoyl)dihydrolipoyllysine + Thiamin diphosphate (R07602, EC 1.2.4.4). Catalysed by 2-oxoisovalerate dehydrogenase E1 component subunit alpha: TIA2EST22_10165; 2-oxoisovalerate dehydrogenase E1 component subunit beta: TIA2EST22_10160.
* Links Thiamin diphosphate + (S)-3-Methyl-2-oxopentanoic acid and 2-Methyl-1-hydroxybutyl-ThPP. (S)-3-Methyl-2-oxopentanoic acid + Thiamin diphosphate <=> 2-Methyl-1-hydroxybutyl-ThPP + CO2 (R07603, EC 1.2.4.4). Catalysed by 2-oxoisovalerate dehydrogenase E1 component subunit alpha: TIA2EST22_10165; 2-oxoisovalerate dehydrogenase E1 component subunit beta: TIA2EST22_10160.
* Links 2-Methyl-1-hydroxybutyl-ThPP + Enzyme N6-(lipoyl)lysine and Thiamin diphosphate + [Dihydrolipoyllysine-residue (2-methylpropanoyl)transferase] S-(2-methylbutanoyl)dihydrolipoyllysine. 2-Methyl-1-hydroxybutyl-ThPP + Enzyme N6-(lipoyl)lysine <=> [Dihydrolipoyllysine-residue (2-methylpropanoyl)transferase] S-(2-methylbutanoyl)dihydrolipoyllysine + Thiamin diphosphate (R07604, EC 1.2.4.4). Catalysed by 2-oxoisovalerate dehydrogenase E1 component subunit alpha: TIA2EST22_10165; 2-oxoisovalerate dehydrogenase E1 component subunit beta: TIA2EST22_10160.
* [Dihydrolipoyllysine-residue succinyltransferase] S-succinyldihydrolipoyllysine => Succinyl-CoA + Enzyme N6-(dihydrolipoyl)lysine. Succinyl-CoA + Enzyme N6-(dihydrolipoyl)lysine <=> CoA + [Dihydrolipoyllysine-residue succinyltransferase] S-succinyldihydrolipoyllysine (R02570, EC 2.3.1.61). Catalysed by multifunctional 2-oxoglutarate metabolism enzyme: kgd.

Modules complete in this genome:
* Glycine cleavage system (M00621)
* Pyruvate oxidation, pyruvate => acetyl-CoA (M00307)
* Lipoic acid biosynthesis, plants and bacteria, octanoyl-ACP => dihydrolipoyl-E2/H (M00881)
